One subsystem of GCF_964252475.1 (pascalaldo/bigg_models_data), a genome-scale metabolic model of an organism or community that the file does not name: 10 reactions and 7 genes.
The model file names no subsystems; reactions are grouped by the subsystem or pathway that their identifiers have in BiGG, VMH, KEGG or MetaCyc, so a group may be only a fragment of its pathway.

1. CELBt2
   Cellobiose [extracellular space] + H+ [extracellular space] → Cellobiose [cytosol] + H+ [cytosol]
   Genes: CLOINNGCF_964252475_05660

2. Chorismate transport inout via proton symport
   Chorismate [extracellular space] + H+ [extracellular space] → Chorismate [cytosol] + H+ [cytosol]
   MetaNetX MNXR96710

3. GALt2_3
   Beta D-Galactose [extracellular space] + H+ [extracellular space] → Beta D-Galactose [cytosol] + H+ [cytosol]
   Genes: CLOINNGCF_964252475_05660

4. GLCAt2
   Alpha D-glucose [extracellular space] + H+ [extracellular space] → Alpha D-glucose [cytosol] + H+ [cytosol]
   Genes: CLOINNGCF_964252475_05660

5. MALt3r
   H+ [extracellular space] + L-Malate [cytosol] → H+ [cytosol] + L-Malate [extracellular space]
   Genes: CLOINNGCF_964252475_03235 or CLOINNGCF_964252475_03300

6. NAt6
   H+ [extracellular space] + Sodium [extracellular space] → H+ [cytosol] + Sodium [cytosol]
   Genes: CLOINNGCF_964252475_03075

7. D sorbitol transport in via proton symport
   H+ [extracellular space] + D-Sorbitol [extracellular space] → H+ [cytosol] + D-Sorbitol [cytosol]
   Genes: CLOINNGCF_964252475_05660
   MetaNetX MNXR104291

8. XANt3
   Uracil [extracellular space] + Xanthine [extracellular space] → Uracil [cytosol] + Xanthine [cytosol]
   Genes: CLOINNGCF_964252475_17145

9. Major Facilitator(MFS) TCDB:2.A.18.6.3
   L-Aspartate [extracellular space] + Sodium [extracellular space] → L-Aspartate [cytosol] + Sodium [cytosol]
   Genes: CLOINNGCF_964252475_08320
   MetaNetX MNXR96086

10. Major Facilitator(MFS) TCDB:2.A.1.14.6
   Sodium [extracellular space] + Phosphate [extracellular space] → Sodium [cytosol] + Phosphate [cytosol]
   Genes: CLOINNGCF_964252475_12800
   MetaNetX MNXR102849

Genes: CLOINNGCF_964252475_05660, CLOINNGCF_964252475_03235, CLOINNGCF_964252475_03300, CLOINNGCF_964252475_03075, CLOINNGCF_964252475_17145, CLOINNGCF_964252475_08320, CLOINNGCF_964252475_12800

Subsystem: Secondary transporters